One subsystem of Model Exported from COBRA Toolbox (emilpaulitz/PCM), a genome-scale metabolic model of an organism or community that the file does not name: 8 reactions and 3 genes.

1. Phosphoglucomutase, EC 5.4.2.2
   beta-D-glucose 6-phosphate + 0.0395819 prot_G01431 -> Glucose 1-phosphate  (chloroplast)
   Genes: ATBay_0_5G50540
   KEGG R08639; MetaNetX MNXR145962

2. Phosphoglucomutase (reversible), EC 5.4.2.2
   Glucose 1-phosphate + 0.116693 prot_G01431 -> beta-D-glucose 6-phosphate  (chloroplast)
   Genes: ATBay_0_5G50540
   KEGG R08639; MetaNetX MNXR145962

3. alpha-D-glucose 1,6-phosphomutase, EC 5.4.2.2
   2 H+, proton + Glucose 1-phosphate + 0.116693 prot_G01431 -> D-Glucose 6-phosphate  (chloroplast)
   Genes: ATBay_0_5G50540
   KEGG R08639; MetaNetX MNXR145962

4. alpha-D-glucose 1,6-phosphomutase (reversible), EC 5.4.2.2
   D-Glucose 6-phosphate + 0.0395819 prot_G01431 -> 2 H+, proton + Glucose 1-phosphate  (chloroplast)
   Genes: ATBay_0_5G50540
   KEGG R08639; MetaNetX MNXR145962

5. UDPG pyrophosphorylase, EC 2.7.7.9
   Uridine triphosphate + H+, proton + Glucose 1-phosphate + 0.0364934 prot_G00934 -> Diphosphate, Pyrophosphate + UDP-Glucose  (chloroplast)
   Genes: ATBay_0_3G51810
   Rhea 19889, 19890; KEGG R00289; MetaNetX MNXR152166

6. UDPG pyrophosphorylase (reversible), EC 2.7.7.9
   Diphosphate, Pyrophosphate + UDP-Glucose + 0.0364934 prot_G00934 -> Uridine triphosphate + H+, proton + Glucose 1-phosphate  (chloroplast)
   Genes: ATBay_0_3G51810
   Rhea 19889, 19890; KEGG R00289; MetaNetX MNXR152166

7. alpha-D-Glucose 6-phosphate ketol-isomerase, EC 5.3.1.9
   alpha-D-Glucose 6-phosphate + 0.00466817 prot_G01142 -> D-Fructose 6-phosphate  (chloroplast)
   Genes: ATBay_0_4G31590
   Rhea 11816, 11817; KEGG R02740; MetaNetX MNXR197739

8. alpha-D-Glucose 6-phosphate ketol-isomerase (reversible), EC 5.3.1.9
   D-Fructose 6-phosphate + 0.0239154 prot_G01142 -> alpha-D-Glucose 6-phosphate  (chloroplast)
   Genes: ATBay_0_4G31590
   Rhea 11816, 11817; KEGG R02740; MetaNetX MNXR197739

Subsystem: MetaCyc:sucrose degradation II (sucrose synthase)